One subsystem of HOT1A3_NCBI_EC_numbers_nogap_model_SEED_model (wosnat/HOT1A3-model), a genome-scale metabolic model of an organism or community that the file does not name: 6 reactions and 4 genes.
The model file names no subsystems; reactions are grouped by the subsystem or pathway that their identifiers have in BiGG, VMH, KEGG or MetaCyc, so a group may be only a fragment of its pathway.

- H2O + Glycerophosphocholine -> H+ + Glycerol-3-phosphate + Choline in the cytosol_0. sn-Glycero-3-phosphocholine glycerophosphohydrolase (EC 3.1.4.2, 3.1.4.46), encoded by ACZ81_RS05940.
- FAD + H+ + Glycerol-3-phosphate <-> Glycerone-phosphate + FADH2 in the cytosol_0. sn-Glycerol-3-phosphate:(acceptor) 2-oxidoreductase (EC 1.1.5.3, 1.1.99.5), encoded by ACZ81_RS01025.
- NADP + Glycerol-3-phosphate <-> NADPH + H+ + Glycerone-phosphate in the cytosol_0. sn-Glycerol-3-phosphate:NADP+ 2-oxidoreductase (EC 1.1.1.94), encoded by ACZ81_RS02135.
- NAD + Glycerol-3-phosphate <-> NADH + H+ + Glycerone-phosphate in the cytosol_0. sn-Glycerol-3-phosphate:NAD+ 2-oxidoreductase (EC 1.1.1.8, 1.1.1.94), encoded by ACZ81_RS02135.
- H2O + Glycerophosphoethanolamine -> H+ + Glycerol-3-phosphate + Aminoethanol in the cytosol_0. sn-Glycero-3-phosphoethanolamine glycerophosphohydrolase (EC 3.1.4.2, 3.1.4.46), encoded by ACZ81_RS05940.
- H+ + ps_BS -> CO2 + Phosphatidylethanolamine in the cytosol_0. Phsophatidyl-L-serine carboxy-lyase (EC 4.1.1.65), encoded by ACZ81_RS02180.

Subsystem: Glycerophospholipid metabolism